Lactobacillus saniviri JCM 17471 = DSM 24301 (Tjmoutinho/Lactobacillus): Glycolysis / Gluconeogenesis
Organism: Lacticaseibacillus saniviri JCM 17471 = DSM 24301
21 reactions and 37 genes.
The model file names no subsystems; reactions are grouped by the subsystem or pathway that their identifiers have in BiGG, VMH, KEGG or MetaCyc, so a group may be only a fragment of its pathway.

- Oxaloacetate + ITP <=> CO2 + Phosphoenolpyruvate + IDP in the cytosol. ITP:oxaloacetate carboxy-lyase (adding ITP; phosphoenolpyruvate-forming) (EC 4.1.1.32), encoded by 1293598_._3_._peg_._1630 or 1293598_._3_._peg_._1631.
- ATP + Pyruvate <=> ADP + Phosphoenolpyruvate + H+ in the cytosol. ATP:pyruvate 2-O-phosphotransferase (EC 2.7.1.40), encoded by 1293598_._3_._peg_._2165 or 1293598_._3_._peg_._223.
- 2-Phospho-D-glycerate <=> H2O + Phosphoenolpyruvate in the cytosol. 2-phospho-D-glycerate hydro-lyase (phosphoenolpyruvate-forming) (EC 4.2.1.11), encoded by 1293598_._3_._peg_._1132.
- H2O + Salicin-6P => beta-D-Glucose 6-phosphate + Saligenin in the cytosol. Salicin 6-phosphate glucohydrolase (EC 3.2.1.86), encoded by (1293598_._3_._peg_._1346 or 1293598_._3_._peg_._2385 or 1293598_._3_._peg_._2391 or 1293598_._3_._peg_._2392 or 1293598_._3_._peg_._3043 or 1293598_._3_._peg_._3223) or (1293598_._3_._peg_._1346 or 1293598_._3_._peg_._2385 or 1293598_._3_._peg_._2391 or 1293598_._3_._peg_._2392 or 1293598_._3_._peg_._3043 or 1293598_._3_._peg_._3223).
- beta-D-Glucose 6-phosphate <=> D-fructose-6-phosphate in the cytosol. beta-D-Glucose 6-phosphate ketol-isomerase (EC 5.3.1.9), encoded by 1293598_._3_._peg_._1032.
- ATP + beta-D-Glucose <=> ADP + H+ + beta-D-Glucose 6-phosphate in the cytosol. ATP:beta-D-glucose 6-phosphotransferase (EC 2.7.1.1, 2.7.1.2), encoded by 1293598_._3_._peg_._2913.
- D-glucose-6-phosphate <=> beta-D-Glucose 6-phosphate in the cytosol. alpha-D-Glucose 6-phosphate ketol-isomerase (EC 5.1.3.15, 5.3.1.9), encoded by 1293598_._3_._peg_._1032.
- NAD + Phosphate + Glyceraldehyde3-phosphate <=> NADH + H+ + 1,3-Bisphospho-D-glycerate in the cytosol. D-Glyceraldehyde-3-phosphate:NAD+ oxidoreductase(phosphorylating) (EC 1.2.1.12, 1.2.1.59), encoded by 1293598_._3_._peg_._1135 or 1293598_._3_._peg_._1136.
- ATP + 3-Phosphoglycerate <=> ADP + 1,3-Bisphospho-D-glycerate in the cytosol. ATP:3-phospho-D-glycerate 1-phosphotransferase (EC 2.7.2.3), encoded by 1293598_._3_._peg_._1134.
- H+ + 1,3-Bisphospho-D-glycerate <=> DPG in the cytosol. 3-phospho-D-glycerate 1,2-phosphomutase (EC 5.4.2.1, 5.4.2.4), encoded by 1293598_._3_._peg_._1994.
- Oxaloacetate + GTP => CO2 + GDP + Phosphoenolpyruvate in the cytosol. GTP:oxaloacetate carboxy-lyase (adding GTP;phosphoenolpyruvate-forming) (EC 4.1.1.32), encoded by 1293598_._3_._peg_._1630 or 1293598_._3_._peg_._1631.
- NAD + L-Lactate <=> NADH + Pyruvate + H+ in the cytosol. (S)-Lactate:NAD+ oxidoreductase (EC 1.1.1.27), encoded by (1293598_._3_._peg_._2474 or 1293598_._3_._peg_._2588) or (1293598_._3_._peg_._2474 or 1293598_._3_._peg_._2588).
- Pyruvate + TPP + H+ => CO2 + 2-Hydroxyethyl-ThPP in the cytosol. pyruvate:thiamin diphosphate acetaldehydetransferase (decarboxylating) (EC 1.2.4.1, 2.2.1.6, 4.1.1.1), encoded by 1293598_._3_._peg_._999 or ((1293598_._3_._peg_._296 or 1293598_._3_._peg_._297 or 1293598_._3_._peg_._298) and (1293598_._3_._peg_._299 or 1293598_._3_._peg_._300)).
- Lipoamide + 2-Hydroxyethyl-ThPP <=> TPP + S-Acetyldihydrolipoamide in the cytosol. 2-(alpha-Hydroxyethyl)thiamine diphosphate:lipoamide (EC 1.2.4.1), encoded by (1293598_._3_._peg_._296 or 1293598_._3_._peg_._297 or 1293598_._3_._peg_._298) and (1293598_._3_._peg_._299 or 1293598_._3_._peg_._300).
- Acetyl-CoA + Dihydrolipoamide <=> CoA + S-Acetyldihydrolipoamide in the cytosol. acetyl-CoA:enzyme N6-(dihydrolipoyl)lysine S-acetyltransferase (EC 2.3.1.12), encoded by 1293598_._3_._peg_._294 or 1293598_._3_._peg_._295.
- Glyceraldehyde3-phosphate <=> Glycerone-phosphate in the cytosol. D-glyceraldehyde-3-phosphate aldose-ketose-isomerase (EC 5.3.1.1), encoded by 1293598_._3_._peg_._1133.
- 2 H+ + 2 Glucose-1-phosphate <=> D-Glucose + alpha-D-glucose-1,6-biphosphate in the cytosol. D-Glucose-1-phosphate:D-glucose-1-phosphate 6-phosphotransferase (EC 2.7.1.41), encoded by 1293598_._3_._peg_._565.
- H2O + Arbutin-6P => Quinol + beta-D-Glucose 6-phosphate in the cytosol. Arbutin 6-phosphate glucohydrolase (EC 3.2.1.86), encoded by (1293598_._3_._peg_._1346 or 1293598_._3_._peg_._2385 or 1293598_._3_._peg_._2391 or 1293598_._3_._peg_._2392 or 1293598_._3_._peg_._3043 or 1293598_._3_._peg_._3223) or (1293598_._3_._peg_._1346 or 1293598_._3_._peg_._2385 or 1293598_._3_._peg_._2391 or 1293598_._3_._peg_._2392 or 1293598_._3_._peg_._3043 or 1293598_._3_._peg_._3223).
- 2-Phospho-D-glycerate <=> 3-Phosphoglycerate in the cytosol. 2-Phospho-D-glycerate 2,3-phosphomutase (EC 5.4.2.1, 5.4.2.11, 5.4.2.12), encoded by 1293598_._3_._peg_._2149 or 1293598_._3_._peg_._2150 or 1293598_._3_._peg_._815 or 1293598_._3_._peg_._831.
- NAD + Ethanol <=> NADH + H+ + Acetaldehyde in the cytosol. Ethanol:NAD+ oxidoreductase (EC 1.1.1.1, 1.1.1.71), encoded by (1293598_._3_._peg_._940 or 1293598_._3_._peg_._941) or (1293598_._3_._peg_._940 or 1293598_._3_._peg_._941).
- Glucose-1-phosphate <=> D-glucose-6-phosphate in the cytosol. alpha-D-Glucose 1-phosphate 1,6-phosphomutase (EC 5.4.2.2, 5.4.2.5), encoded by 1293598_._3_._peg_._2136 or 1293598_._3_._peg_._2137.